Path2Models BMID000000141407: Geraniol degradation
Organism: Nitrosomonas europaea (strain ATCC 19718 / NBRC 14298)
2 reactions and 1 gene.
The model assigns no subsystems; reactions are grouped by the KEGG pathway of their KEGG reaction, so a group may be only a fragment of its pathway. Arrows are two-way because the pipeline did not curate directions.

1. 3-methylcrotonyl-CoA:acetyl-CoA C-acyltransferase (MNXR17834_i), EC 2.3.1.16
   CoA + 5-methyl-3-oxo-4-hexenoyl-CoA <-> acetyl-CoA(4-) + 3-methylbut-2-enoyl-CoA  (intracellular)
   Genes: NE1527

2. 7-methyl-3-oxo-6-octenoyl-CoA:acetyl-CoA C-acyltransferase (MNXR60653_i), EC 2.3.1.-, 2.3.1.16
   CoA + 7-methyl-3-oxooct-6-enoyl-CoA OK <-> acetyl-CoA(4-) + 5-methylhex-4-enoyl-CoA  (intracellular)
   Genes: NE1527